A KEGG organism pathway
Organism: Bacillus anthracis Ames Ancestor (Prokaryotes > Bacteria > Bacilli > Bacillus)
Genes are placed on KEGG's reference pathway by orthology. The organism may not use every step.

Reaction sequence 1 (genes listed for only part of it):
1. L-Leucine <=> 4-Methyl-2-oxopentanoate. L-Leucine + 2-Oxoglutarate <=> 4-Methyl-2-oxopentanoate + L-Glutamate (R01090, EC 2.6.1.42). Catalysed by branched-chain amino acid aminotransferase: ilvE2 (GBAA_1849), ilvE1 (GBAA_1416).
2. 4-Methyl-2-oxopentanoate + Enzyme N6-(lipoyl)lysine => [Dihydrolipoyllysine-residue (2-methylpropanoyl)transferase] S-(3-methylbutanoyl)dihydrolipoyllysine. 4-Methyl-2-oxopentanoate + Thiamin diphosphate <=> 3-Methyl-1-hydroxybutyl-ThPP + CO2 (R07601, EC 1.2.4.4). Catalysed by 2-oxoisovalerate dehydrogenase E1 component subunit alpha: bfmbAa (GBAA_4384); 2-oxoisovalerate dehydrogenase E1 component subunit beta: bfmbAb (GBAA_4383). Then: 3-Methyl-1-hydroxybutyl-ThPP + Enzyme N6-(lipoyl)lysine <=> [Dihydrolipoyllysine-residue (2-methylpropanoyl)transferase] S-(3-methylbutanoyl)dihydrolipoyllysine + Thiamin diphosphate (R07602, EC 1.2.4.4). Catalysed by 2-oxoisovalerate dehydrogenase E1 component subunit alpha: bfmbAa; 2-oxoisovalerate dehydrogenase E1 component subunit beta: bfmbAb.
3. [Dihydrolipoyllysine-residue (2-methylpropanoyl)transferase] S-(3-methylbutanoyl)dihydrolipoyllysine => 3-Methylbutanoyl-CoA + Enzyme N6-(dihydrolipoyl)lysine. 3-Methylbutanoyl-CoA + Enzyme N6-(dihydrolipoyl)lysine <=> CoA + [Dihydrolipoyllysine-residue (2-methylpropanoyl)transferase] S-(3-methylbutanoyl)dihydrolipoyllysine (R04097, EC 2.3.1.168). Catalysed by 2-oxoisovalerate dehydrogenase E2 component (dihydrolipoyl transacylase): bfmbB (GBAA_4382).
4. Enzyme N6-(dihydrolipoyl)lysine => Enzyme N6-(lipoyl)lysine. Enzyme N6-(dihydrolipoyl)lysine + NAD+ <=> Enzyme N6-(lipoyl)lysine + NADH + H+ (R07618, EC 1.8.1.4). Catalysed by dihydrolipoyl dehydrogenase: acoL (GBAA_2773), pdhD (GBAA_4181), bfmbC (GBAA_4385).
5. From the product of step 3: 3-Methylbutanoyl-CoA => 3-Methylcrotonyl-CoA. Reaction R04095. No gene is listed for this step.
6. 3-Methylcrotonyl-CoA => 3-Methylglutaconyl-CoA. Reaction R04138. No gene is listed for this step.
7. 3-Methylglutaconyl-CoA <=> (S)-3-Hydroxy-3-methylglutaryl-CoA. Reaction R02085. No gene is listed for this step.
8. (S)-3-Hydroxy-3-methylglutaryl-CoA => Acetoacetate. (S)-3-Hydroxy-3-methylglutaryl-CoA <=> Acetyl-CoA + Acetoacetate (R01360, EC 4.1.3.4). Catalysed by hydroxymethylglutaryl-CoA lyase: mvaB (GBAA_2550).

Further reactions:
- (S)-Methylmalonyl-CoA <=> (R)-Methylmalonyl-CoA. (R)-Methylmalonyl-CoA <=> (S)-Methylmalonyl-CoA (R02765, EC 5.1.99.1). Catalysed by methylmalonyl-CoA/ethylmalonyl-CoA epimerase: GBAA_1910.
- L-Leucine <=> 4-Methyl-2-oxopentanoate. L-Leucine + H2O + NAD+ <=> 4-Methyl-2-oxopentanoate + Ammonia + NADH + H+ (R01088, EC 1.4.1.9). Catalysed by leucine dehydrogenase: GBAA_4387.
- 3-Methyl-2-oxobutanoic acid + Thiamin diphosphate => 2-Methyl-1-hydroxypropyl-ThPP. 3-Methyl-2-oxobutanoic acid + Thiamin diphosphate <=> 2-Methyl-1-hydroxypropyl-ThPP + CO2 (R07599, EC 1.2.4.4). Catalysed by 2-oxoisovalerate dehydrogenase E1 component subunit alpha: bfmbAa; 2-oxoisovalerate dehydrogenase E1 component subunit beta: bfmbAb.
- 2-Methyl-1-hydroxypropyl-ThPP + Enzyme N6-(lipoyl)lysine <=> [Dihydrolipoyllysine-residue (2-methylpropanoyl)transferase] S-(2-methylpropanoyl)dihydrolipoyllysine + Thiamin diphosphate (R07600, EC 1.2.4.4). Catalysed by 2-oxoisovalerate dehydrogenase E1 component subunit alpha: bfmbAa; 2-oxoisovalerate dehydrogenase E1 component subunit beta: bfmbAb.
- (S)-3-Methyl-2-oxopentanoic acid + Thiamin diphosphate => 2-Methyl-1-hydroxybutyl-ThPP. (S)-3-Methyl-2-oxopentanoic acid + Thiamin diphosphate <=> 2-Methyl-1-hydroxybutyl-ThPP + CO2 (R07603, EC 1.2.4.4). Catalysed by 2-oxoisovalerate dehydrogenase E1 component subunit alpha: bfmbAa; 2-oxoisovalerate dehydrogenase E1 component subunit beta: bfmbAb.
- Enzyme N6-(lipoyl)lysine + 2-Methyl-1-hydroxybutyl-ThPP => [Dihydrolipoyllysine-residue (2-methylpropanoyl)transferase] S-(2-methylbutanoyl)dihydrolipoyllysine + Thiamin diphosphate. 2-Methyl-1-hydroxybutyl-ThPP + Enzyme N6-(lipoyl)lysine <=> [Dihydrolipoyllysine-residue (2-methylpropanoyl)transferase] S-(2-methylbutanoyl)dihydrolipoyllysine + Thiamin diphosphate (R07604, EC 1.2.4.4). Catalysed by 2-oxoisovalerate dehydrogenase E1 component subunit alpha: bfmbAa; 2-oxoisovalerate dehydrogenase E1 component subunit beta: bfmbAb.
- [Dihydrolipoyllysine-residue (2-methylpropanoyl)transferase] S-(2-methylbutanoyl)dihydrolipoyllysine => (S)-2-Methylbutanoyl-CoA + Enzyme N6-(dihydrolipoyl)lysine. (S)-2-Methylbutanoyl-CoA + Enzyme N6-(dihydrolipoyl)lysine <=> CoA + [Dihydrolipoyllysine-residue (2-methylpropanoyl)transferase] S-(2-methylbutanoyl)dihydrolipoyllysine (R03174, EC 2.3.1.168). Catalysed by 2-oxoisovalerate dehydrogenase E2 component (dihydrolipoyl transacylase): bfmbB.
- (S)-2-Methylbutanoyl-CoA => 2-Methylbut-2-enoyl-CoA. (S)-2-Methylbutanoyl-CoA + Acceptor <=> 2-Methylbut-2-enoyl-CoA + Reduced acceptor (R03172, EC 1.3.8.1). Catalysed by butyryl-CoA dehydrogenase: GBAA_5586.
- 2-Methylacetoacetyl-CoA => Propanoyl-CoA + Acetyl-CoA. Propanoyl-CoA + Acetyl-CoA <=> CoA + 2-Methylacetoacetyl-CoA (R00927, EC 2.3.1.16). Catalysed by acetyl-CoA acyltransferase: GBAA_5248.
- Acetyl-CoA <=> Acetoacetyl-CoA. 2 Acetyl-CoA <=> CoA + Acetoacetyl-CoA (R00238, EC 2.3.1.16, 2.3.1.9). Catalysed by acetyl-CoA C-acetyltransferase: GBAA_3687, GBAA_5589, GBAA_4240; acetyl-CoA acyltransferase: GBAA_5248.
- [Dihydrolipoyllysine-residue (2-methylpropanoyl)transferase] S-(2-methylpropanoyl)dihydrolipoyllysine => 2-Methylpropanoyl-CoA + Enzyme N6-(dihydrolipoyl)lysine. 2-Methylpropanoyl-CoA + Enzyme N6-(dihydrolipoyl)lysine <=> CoA + [Dihydrolipoyllysine-residue (2-methylpropanoyl)transferase] S-(2-methylpropanoyl)dihydrolipoyllysine (R02662, EC 2.3.1.168). Catalysed by 2-oxoisovalerate dehydrogenase E2 component (dihydrolipoyl transacylase): bfmbB.
- 2-Methylpropanoyl-CoA => 2-Methylprop-2-enoyl-CoA. 2-Methylpropanoyl-CoA + Acceptor <=> 2-Methylprop-2-enoyl-CoA + Reduced acceptor (R02661, EC 1.3.8.1). Catalysed by butyryl-CoA dehydrogenase: GBAA_5586.
- (S)-3-Hydroxyisobutyrate <=> (S)-Methylmalonate semialdehyde. (S)-3-Hydroxyisobutyrate + NAD+ <=> (S)-Methylmalonate semialdehyde + NADH + H+ (R05066, EC 1.1.1.31). Catalysed by 3-hydroxyisobutyrate dehydrogenase: GBAA_2353.
- (S)-Methylmalonate semialdehyde => Methylmalonate. (S)-Methylmalonate semialdehyde + NAD+ + H2O <=> Methylmalonate + NADH + H+ (R03869, EC 1.2.1.3). Catalysed by aldehyde dehydrogenase (NAD+): dhaS (GBAA_3609), GBAA_2831, GBAA_1296.
- L-Valine <=> 3-Methyl-2-oxobutanoic acid. L-Valine + 2-Oxoglutarate <=> 3-Methyl-2-oxobutanoic acid + L-Glutamate (R01214, EC 2.6.1.42). Catalysed by branched-chain amino acid aminotransferase: ilvE2, ilvE1.
- L-Valine <=> 3-Methyl-2-oxobutanoic acid. L-Valine + H2O + NAD+ <=> 3-Methyl-2-oxobutanoic acid + Ammonia + NADH + H+ (R01434, EC 1.4.1.9). Catalysed by leucine dehydrogenase: GBAA_4387.
- 2-Methyl-3-oxopropanoate => Propanoyl-CoA. 2-Methyl-3-oxopropanoate + CoA + NAD+ <=> Propanoyl-CoA + CO2 + NADH + H+ (R00922, EC 1.2.1.27). Catalysed by malonate-semialdehyde dehydrogenase (acetylating) / methylmalonate-semialdehyde dehydrogenase: mmsA1 (GBAA_2354), mmsA2 (GBAA_2513).
- L-Isoleucine <=> (S)-3-Methyl-2-oxopentanoic acid. L-Isoleucine + 2-Oxoglutarate <=> (S)-3-Methyl-2-oxopentanoic acid + L-Glutamate (R02199, EC 2.6.1.42). Catalysed by branched-chain amino acid aminotransferase: ilvE2, ilvE1.
- L-3-Aminoisobutanoate <=> (S)-Methylmalonate semialdehyde. L-3-Aminoisobutanoate + 2-Oxoglutarate <=> (S)-Methylmalonate semialdehyde + L-Glutamate (R04188, EC 2.6.1.22). Catalysed by 4-aminobutyrate aminotransferase / (S)-3-amino-2-methylpropionate transaminase / 5-aminovalerate transaminase: gabT (GBAA_0325).

Compounds on the reference map, across all species:
Acetyl-CoA; Thiamin diphosphate; Succinyl-CoA; Propanoyl-CoA; L-Leucine; 3-Methyl-2-oxobutanoic acid; Acetoacetate; L-Valine; 4-Methyl-2-oxopentanoate; Acetoacetyl-CoA; 2-Methyl-3-oxopropanoate; (S)-3-Hydroxy-3-methylglutaryl-CoA; L-Isoleucine; 2-Methylpropanoyl-CoA; (S)-3-Methyl-2-oxopentanoic acid; (S)-Methylmalonyl-CoA; (R)-3-Amino-2-methylpropanoate; (R)-Methylmalonyl-CoA; Methylmalonate; 3-Methylbutanoyl-CoA; 3-Methylcrotonyl-CoA; 3-Methylglutaconyl-CoA; L-3-Aminoisobutanoate; 2-Methylacetoacetyl-CoA; 2-Methylbut-2-enoyl-CoA; 2-Methylprop-2-enoyl-CoA; (2S,3S)-3-Hydroxy-2-methylbutanoyl-CoA; Branched chain fatty acid; 3-Hydroxyisovaleryl-CoA; (S)-3-Hydroxyisobutyryl-CoA; (S)-3-Hydroxyisobutyrate; (S)-Methylmalonate semialdehyde; Enzyme N6-(lipoyl)lysine; Enzyme N6-(dihydrolipoyl)lysine; 3-Methyl-1-hydroxybutyl-ThPP; [Dihydrolipoyllysine-residue (2-methylpropanoyl)transferase] S-(3-methylbutanoyl)dihydrolipoyllysine; 2-Methyl-1-hydroxypropyl-ThPP; [Dihydrolipoyllysine-residue (2-methylpropanoyl)transferase] S-(2-methylpropanoyl)dihydrolipoyllysine; 2-Methyl-1-hydroxybutyl-ThPP; [Dihydrolipoyllysine-residue (2-methylpropanoyl)transferase] S-(2-methylbutanoyl)dihydrolipoyllysine; (S)-2-Methylbutanoyl-CoA; 3-Hydroxyisovalerate

The pathway described above: Valine, leucine and isoleucine degradation - Bacillus anthracis Ames Ancestor
KEGG pathway bar00280
Class: Metabolism > Amino acid metabolism

Related pathways:
- Citrate cycle (TCA cycle); Pyrimidine metabolism; Valine, leucine and isoleucine biosynthesis; Propanoate metabolism; Terpenoid backbone biosynthesis
